One subsystem of Mergem of CHO translated to metanetx (mergem v1.1.0) (natJimenez/eukaryo_methods), a genome-scale metabolic model of an organism or community that the file does not name: 3 reactions and 6 genes.

1. adenosylhomocysteinase
   S-adenosyl-L-homocysteine + H2O → L-homocysteine + adenosine  (cytosol)
   Genes: gp_EGW__ZERO____TWO____SEVEN____FIVE____SIX______FOUR____SIX______ONE__ or gp_EGV__NINE____EIGHT____ONE____EIGHT____THREE______FOUR____SIX______ONE__ or gp_EGW__ZERO____SIX____FIVE____FOUR____THREE______FOUR____SIX______ONE__ or gp_EGV__NINE____SEVEN____ONE____FOUR____THREE______FOUR____SIX______ONE__

2. HOMOCYSMET-RXN
   5-methyltetrahydropteroyl tri-L-glutamate + L-homocysteine → tetrahydropteroyl tri-L-glutamate + L-methionine  (cytosol)

3. methionine adenosyltransferase
   ATP + L-methionine + H2O → S-adenosyl-L-methionine + phosphate + diphosphate  (cytosol)
   Genes: gp_EGV__NINE____FIVE____ONE____FOUR____FIVE______FOUR____SIX______ONE__ or gp_EGV__NINE____THREE____ONE____NINE____FIVE______FOUR____SIX______ONE__

Subsystem: S-adenosyl-L-methionine cycle II